Pathway: Biosynthesis of nucleotide sugars - Pseudoalteromonas distincta
KEGG pathway pdv01250
Organism: Pseudoalteromonas distincta (Prokaryotes > Bacteria > other Gammaproteobacteria > Pseudoalteromonas)
Derived from the reference map by orthology, which does not show that the pathway is active here.
Class: Pathway map

[UDP-MurNAc biosynthesis, Fru-6P => UDP-MurNAc (module M00995, complete in this genome)]
1) D-Fructose 6-phosphate => D-Glucosamine 6-phosphate. L-Glutamine + D-Fructose 6-phosphate <=> L-Glutamate + D-Glucosamine 6-phosphate (R00768, EC 2.6.1.16). Catalysed by glutamine---fructose-6-phosphate transaminase (isomerizing): glmS (FFU37_15300).
2) D-Glucosamine 6-phosphate => alpha-D-Glucosamine 1-phosphate. alpha-D-Glucosamine 1-phosphate <=> D-Glucosamine 6-phosphate (R02060, EC 5.4.2.10). Catalysed by phosphoglucosamine mutase: glmM (FFU37_03595).
3) alpha-D-Glucosamine 1-phosphate => N-Acetyl-alpha-D-glucosamine 1-phosphate. Acetyl-CoA + alpha-D-Glucosamine 1-phosphate <=> CoA + N-Acetyl-alpha-D-glucosamine 1-phosphate (R05332, EC 2.3.1.157). Catalysed by bifunctional UDP-N-acetylglucosamine pyrophosphorylase / glucosamine-1-phosphate N-acetyltransferase: glmU (FFU37_15345).
4) N-Acetyl-alpha-D-glucosamine 1-phosphate => UDP-N-acetyl-alpha-D-glucosamine. UTP + N-Acetyl-alpha-D-glucosamine 1-phosphate <=> Diphosphate + UDP-N-acetyl-alpha-D-glucosamine (R00416, EC 2.7.7.23). Catalysed by bifunctional UDP-N-acetylglucosamine pyrophosphorylase / glucosamine-1-phosphate N-acetyltransferase: glmU.
5) UDP-N-acetyl-alpha-D-glucosamine => UDP-N-acetyl-3-(1-carboxyvinyl)-D-glucosamine. Phosphoenolpyruvate + UDP-N-acetyl-alpha-D-glucosamine <=> UDP-N-acetyl-3-(1-carboxyvinyl)-D-glucosamine + Orthophosphate (R00660, EC 2.5.1.7). Catalysed by UDP-N-acetylglucosamine 1-carboxyvinyltransferase: murA (FFU37_01540).
6) UDP-N-acetyl-3-(1-carboxyvinyl)-D-glucosamine => UDP-N-acetylmuramate. UDP-N-acetylmuramate + NAD+ <=> UDP-N-acetyl-3-(1-carboxyvinyl)-D-glucosamine + NADH + H+ (R03191, EC 1.3.1.98). Catalysed by UDP-N-acetylmuramate dehydrogenase: murB (FFU37_16070). Alternatively: UDP-N-acetylmuramate + NADP+ <=> UDP-N-acetyl-3-(1-carboxyvinyl)-D-glucosamine + NADPH + H+ (R03192, EC 1.3.1.98). Catalysed by UDP-N-acetylmuramate dehydrogenase: murB.

[CMP-KDO biosynthesis, ribulose-5P => CMP-KDO (module M00063, complete in this genome)]
1) D-Ribulose 5-phosphate => D-Arabinose 5-phosphate. D-Arabinose 5-phosphate <=> D-Ribulose 5-phosphate (R01530, EC 5.3.1.13). Catalysed by arabinose-5-phosphate isomerase: FFU37_01500.
2) D-Arabinose 5-phosphate => 3-Deoxy-D-manno-octulosonate 8-phosphate. 3-Deoxy-D-manno-octulosonate 8-phosphate + Orthophosphate <=> Phosphoenolpyruvate + D-Arabinose 5-phosphate + H2O (R03254, EC 2.5.1.55). Catalysed by 2-dehydro-3-deoxyphosphooctonate aldolase (KDO 8-P synthase): kdsA (FFU37_09735).
3) 3-Deoxy-D-manno-octulosonate 8-phosphate => 3-Deoxy-D-manno-octulosonate. 3-Deoxy-D-manno-octulosonate 8-phosphate + H2O <=> 3-Deoxy-D-manno-octulosonate + Orthophosphate (R03350, EC 3.1.3.45). Catalysed by 3-deoxy-D-manno-octulosonate 8-phosphate phosphatase (KDO 8-P phosphatase): kdsC (FFU37_01495).
4) 3-Deoxy-D-manno-octulosonate => CMP-3-deoxy-D-manno-octulosonate. CTP + 3-Deoxy-D-manno-octulosonate <=> Diphosphate + CMP-3-deoxy-D-manno-octulosonate (R03351, EC 2.7.7.38). Catalysed by 3-deoxy-manno-octulosonate cytidylyltransferase (CMP-KDO synthetase): kdsB (FFU37_07295).

[UDP-MurNAc biosynthesis, anhMurNAc => UDP-MurNAc (module M00996, complete in this genome)]
1) 1,6-Anhydro-N-acetyl-beta-muramate => N-Acetylmuramic acid 6-phosphate. ATP + 1,6-Anhydro-N-acetyl-beta-muramate + H2O <=> ADP + N-Acetylmuramic acid 6-phosphate (R12755, EC 2.7.1.170). Catalysed by anhydro-N-acetylmuramic acid kinase: FFU37_17975.
2) N-Acetylmuramic acid 6-phosphate => N-Acetylmuramate. N-Acetylmuramic acid 6-phosphate + H2O <=> N-Acetylmuramate + Orthophosphate (R11785, EC 3.1.3.105). Catalysed by N-acetyl-D-muramate 6-phosphate phosphatase: FFU37_06290.
3) N-Acetylmuramate => N-Acetylmuramic acid alpha-1-phosphate. N-Acetylmuramate + ATP <=> N-Acetylmuramic acid alpha-1-phosphate + ADP (R11024, EC 2.7.1.221). Catalysed by N-acetylmuramate 1-kinase: FFU37_01175.
4) N-Acetylmuramic acid alpha-1-phosphate => UDP-N-acetylmuramate. N-Acetylmuramic acid alpha-1-phosphate + UTP <=> UDP-N-acetylmuramate + Diphosphate (R11025, EC 2.7.7.99). Catalysed by N-acetyl-alpha-D-muramate 1-phosphate uridylyltransferase: FFU37_01180.

[UDP-Glc biosynthesis, Glc => UDP-Glc (module M00549, complete in this genome)]
1) alpha-D-Glucose => alpha-D-Glucose 6-phosphate. ATP + alpha-D-Glucose <=> ADP + alpha-D-Glucose 6-phosphate (R01786, EC 2.7.1.2). Catalysed by glucokinase: glk (FFU37_05925).
2) alpha-D-Glucose 6-phosphate => D-Glucose 1-phosphate. D-Glucose 1-phosphate <=> alpha-D-Glucose 6-phosphate (R00959, EC 5.4.2.2). Catalysed by phosphoglucomutase: FFU37_07185.
3) D-Glucose 1-phosphate => UDP-glucose. UTP + D-Glucose 1-phosphate <=> Diphosphate + UDP-glucose (R00289, EC 2.7.7.9). Catalysed by UTP--glucose-1-phosphate uridylyltransferase: galU (FFU37_01105), galU (FFU37_02910), galU (FFU37_05390), galU (FFU37_13305).

[UDP-QuiNAc biosynthesis, UDP-GlcNAc => UDP-QuiNAc (module M01009, complete in this genome)]
1) UDP-N-acetyl-alpha-D-glucosamine => UDP-2-acetamido-4-dehydro-2,6-dideoxyglucose. UDP-N-acetyl-alpha-D-glucosamine <=> UDP-2-acetamido-4-dehydro-2,6-dideoxyglucose + H2O (R10266, EC 4.2.1.135). Catalysed by UDP-N-acetylglucosamine 4,6-dehydratase: FFU37_01025.
2) UDP-2-acetamido-4-dehydro-2,6-dideoxyglucose => UDP-2-acetamido-2,6-dideoxy-alpha-D-glucose. UDP-2-acetamido-4-dehydro-2,6-dideoxyglucose + NADPH + H+ <=> UDP-2-acetamido-2,6-dideoxy-alpha-D-glucose + NADP+ (R12556, EC 1.1.1.426). Catalysed by UDP-N-acetyl-alpha-D-quinovosamine dehydrogenase: FFU37_01015. Alternatively: UDP-2-acetamido-4-dehydro-2,6-dideoxyglucose + NADH + H+ <=> UDP-2-acetamido-2,6-dideoxy-alpha-D-glucose + NAD+ (R12760, EC 1.1.1.426). Catalysed by UDP-N-acetyl-alpha-D-quinovosamine dehydrogenase: FFU37_01015.

[GDP-Man biosynthesis, Fru-6P => GDP-Man (module M01000, complete in this genome)]
1) D-Fructose 6-phosphate <=> D-Mannose 6-phosphate. D-Mannose 6-phosphate <=> D-Fructose 6-phosphate (R00772, EC 5.3.1.8). Catalysed by mannose-1-phosphate guanylyltransferase / mannose-6-phosphate isomerase: FFU37_16040.
2) D-Mannose 6-phosphate <=> D-Mannose 1-phosphate (R01818, EC 5.4.2.8). Catalysed by phosphomannomutase: FFU37_01005, FFU37_01095.
3) D-Mannose 1-phosphate => GDP-mannose. GTP + D-Mannose 1-phosphate <=> Diphosphate + GDP-mannose (R00885, EC 2.7.7.13). Catalysed by mannose-1-phosphate guanylyltransferase: FFU37_01000, FFU37_01090, FFU37_05440; mannose-1-phosphate guanylyltransferase / mannose-6-phosphate isomerase: FFU37_16040.

[UDP-Gal biosynthesis, Gal => UDP-Gal (module M00554, complete in this genome)]
1) alpha-D-Galactose => alpha-D-Galactose 1-phosphate. ATP + alpha-D-Galactose <=> ADP + alpha-D-Galactose 1-phosphate (R01092, EC 2.7.1.6). Catalysed by galactokinase: galK (FFU37_16605).
2) alpha-D-Galactose 1-phosphate => UDP-alpha-D-galactose. UDP-glucose + alpha-D-Galactose 1-phosphate <=> D-Glucose 1-phosphate + UDP-alpha-D-galactose (R00955, EC 2.7.7.12). Catalysed by UDPglucose--hexose-1-phosphate uridylyltransferase: FFU37_16610.

[GDP-L-Fuc biosynthesis, GDP-Man => GDP-L-Fuc (module M01016, complete in this genome)]
1) GDP-mannose => GDP-4-dehydro-6-deoxy-D-mannose. GDP-mannose <=> GDP-4-dehydro-6-deoxy-D-mannose + H2O (R00888, EC 4.2.1.47). Catalysed by GDPmannose 4,6-dehydratase: gmd (FFU37_00985), gmd (FFU37_05425).
2) GDP-4-dehydro-6-deoxy-D-mannose => GDP-L-fucose. GDP-L-fucose + NADP+ <=> GDP-4-dehydro-6-deoxy-D-mannose + NADPH + H+ (R05692, EC 1.1.1.271). Catalysed by GDP-L-fucose synthase: FFU37_00990, FFU37_05430.

[ADP-LDmanHep biosynthesis, sedoheptulose-7P => ADP-LDmanHep (module M00064, partly present)]
1) Sedoheptulose 7-phosphate <=> D-glycero-beta-D-manno-Heptose 7-phosphate (R05645, EC 5.3.1.28). Catalysed by D-sedoheptulose 7-phosphate isomerase: FFU37_11750.
2) D-glycero-beta-D-manno-Heptose 7-phosphate => D-glycero-beta-D-manno-Heptose 1,7-bisphosphate. ATP + D-glycero-beta-D-manno-Heptose 7-phosphate <=> ADP + D-glycero-beta-D-manno-Heptose 1,7-bisphosphate (R05646, EC 2.7.1.167). Catalysed by D-beta-D-heptose 7-phosphate kinase / D-beta-D-heptose 1-phosphate adenosyltransferase: hldE (FFU37_11745).
3) D-glycero-beta-D-manno-Heptose 1,7-bisphosphate => D-glycero-beta-D-manno-Heptose 1-phosphate. D-glycero-beta-D-manno-Heptose 1,7-bisphosphate + H2O <=> D-glycero-beta-D-manno-Heptose 1-phosphate + Orthophosphate (R05647, EC 3.1.3.82). Catalysed by D-glycero-D-manno-heptose 1,7-bisphosphate phosphatase: gmhB (FFU37_11715).
4) D-glycero-beta-D-manno-Heptose 1-phosphate => ADP-D-glycero-beta-D-manno-heptose. ATP + D-glycero-beta-D-manno-Heptose 1-phosphate <=> Diphosphate + ADP-D-glycero-beta-D-manno-heptose (R05644, EC 2.7.7.70). Catalysed by D-beta-D-heptose 7-phosphate kinase / D-beta-D-heptose 1-phosphate adenosyltransferase: hldE.
5) ADP-D-glycero-beta-D-manno-heptose => ADP-L-glycero-beta-D-manno-heptose. Reaction R05176. No gene is listed for this step.

[GDP-DDmanHep biosynthesis, sedoheptulose-7P => GDP-DDmanHep (module M01028, partly present)]
1) Sedoheptulose 7-phosphate <=> D-glycero-alpha-D-manno-Heptose 7-phosphate (R09769, EC 5.3.1.28). Catalysed by D-sedoheptulose 7-phosphate isomerase: FFU37_11750.
2) D-glycero-alpha-D-manno-Heptose 7-phosphate => D-glycero-alpha-D-manno-Heptose 1,7-bisphosphate. Reaction R09770. No gene is listed for this step.
3) D-glycero-alpha-D-manno-Heptose 1,7-bisphosphate => D-glycero-alpha-D-manno-Heptose 1-phosphate. D-glycero-alpha-D-manno-Heptose 1,7-bisphosphate + H2O <=> D-glycero-alpha-D-manno-Heptose 1-phosphate + Orthophosphate (R09771, EC 3.1.3.83). Catalysed by D-glycero-D-manno-heptose 1,7-bisphosphate phosphatase: gmhB.
4) D-glycero-alpha-D-manno-Heptose 1-phosphate => GDP-D-glycero-alpha-D-manno-heptose. Reaction R09772. No gene is listed for this step.

[Further reactions]
* UDP-glucose => UDP-glucuronate. UDP-glucose + H2O + 2 NAD+ <=> UDP-glucuronate + 2 NADH + 2 H+ (R00286, EC 1.1.1.22). Catalysed by UDPglucose 6-dehydrogenase: FFU37_01115.
* UDP-glucose <=> UDP-alpha-D-galactose (R00291, EC 5.1.3.2). Catalysed by UDP-glucose 4-epimerase: galE (FFU37_01250), galE (FFU37_16615).
* D-Glucose 1-phosphate => ADP-glucose. ATP + D-Glucose 1-phosphate <=> Diphosphate + ADP-glucose (R00948, EC 2.7.7.27). Catalysed by glucose-1-phosphate adenylyltransferase: glgC (FFU37_20155).
* alpha-D-Glucose 6-phosphate <=> D-Fructose 6-phosphate (R13199, EC 5.3.1.9). Catalysed by glucose-6-phosphate isomerase: FFU37_09225.
* N-Acetyl-D-glucosamine => N-Acetyl-alpha-D-glucosamine 1-phosphate. N-Acetyl-D-glucosamine + ATP <=> N-Acetyl-alpha-D-glucosamine 1-phosphate + ADP (R08968, EC 2.7.1.162, 2.7.1.-). Catalysed by N-acetylmuramate 1-kinase: FFU37_01175.
* D-Fructose => D-Fructose 6-phosphate. ATP + D-Fructose <=> ADP + D-Fructose 6-phosphate (R00760, EC 2.7.1.4). Catalysed by fructokinase: FFU37_13255, FFU37_18875, FFU37_18925.

[Modules complete in this genome]
* CMP-KDO biosynthesis, ribulose-5P => CMP-KDO (M00063)
* UDP-Glc biosynthesis, Glc => UDP-Glc (M00549)
* UDP-Gal biosynthesis, Gal => UDP-Gal (M00554)
* UDP-GlcNAc biosynthesis, prokaryotes, Fru-6P => UDP-GlcNAc (M00909)
* UDP-MurNAc biosynthesis, Fru-6P => UDP-MurNAc (M00995)
* GDP-L-Fuc biosynthesis, GDP-Man => GDP-L-Fuc (M01016)
* UDP-QuiNAc biosynthesis, UDP-GlcNAc => UDP-QuiNAc (M01009)
* UDP-MurNAc biosynthesis, anhMurNAc => UDP-MurNAc (M00996)
* GDP-Man biosynthesis, Fru-6P => GDP-Man (M01000)
